model_w_kdg_ex (C-CoMP-STC/GEM-mit1002): Murein Recycling
Organism: an organism or community that the file does not name
9 reactions and 9 genes.
The model file names no subsystems; reactions are grouped by the subsystem or pathway that their identifiers have in BiGG, VMH, KEGG or MetaCyc, so a group may be only a fragment of its pathway.

- H2O + two disacharide linked murein units, tetrapeptide corsslinked tetrapeptide (A2pm->D-ala) (middle of chain) <=> two linked disacharide tetrapeptide murein units (uncrosslinked, middle of chain) in the cytosol. murein D,D-endopeptidase (murein4px4p) (periplasm), encoded by G_WP_049587825.1 [WP_049587825.1] and sp11 [WP_014949348.1]. MetaNetX MNXR101434.
- H2O + N-Acetyl-D-glucosamine(anhydrous)N-Acetylmuramyl-tetrapeptide <=> N-Acetyl-D-glucosamine + 1,6-anhydrous-N-Acetylmuramyl-tetrapeptide in the cytosol. N-Acetyl-D-glucosamine(anhydrous)N-Acetylmuramyl-tetrapeptide beta -1,4-N-acetylglucosaminidase, encoded by G_WP_049588363.1 [WP_049588363.1] and nagZ [WP_049586557.1]. MetaNetX MNXR95548.
- H2O + 1,6-anhydrous-N-Acetylmuramyl-tetrapeptide <=> L-alanine-D-glutamate-meso-2,6-diaminoheptanedioate-D-alanine + 1,6-anhydrous-N-Acetylmuramate in the cytosol. anhydrous-N-Acetylmuramyl-tetrapeptide amidase, encoded by ampD [WP_049586083.1] or (amiABC [WP_049585701.1] and xlyAB [WP_049588105.1]). MetaNetX MNXR95793.
- ATP + UDP-MurNAc + L-alanine-D-glutamate-meso-2,6-diaminoheptanedioate-D-alanine => ADP + Phosphate + H+ + UDP-N-acetylmuramoyl-L-alanyl-D-gamma-glutamyl-meso-2,6-diaminopimelate-D-alanine in the cytosol. UDP-N-acetylmuramate:L-alanyl-gamma-D-glutamyl-meso-diaminopimelate-D-alanine ligase, encoded by mpl [WP_080986403.1]. MetaNetX MNXR142343.
- H2O + N-Acetyl-D-glucosamine(anhydrous)N-Acetylmuramyl-tetrapeptide <=> L-alanine-D-glutamate-meso-2,6-diaminoheptanedioate-D-alanine + N-Acetyl-D-glucosamine(anhydrous)N-Acetylmuramic acid in the cytosol. N-Acetyl-D-glucosamine(anhydrous)N-Acetylmuramyl-tetrapeptide amidase, encoded by ampD [WP_049586083.1] or (amiABC [WP_049585701.1] and xlyAB [WP_049588105.1]). MetaNetX MNXR95546.
- H2O + N-Acetyl-D-glucosamine(anhydrous)N-Acetylmuramyl-tripeptide <=> L-alanine-D-glutamate-meso-2,6-diaminoheptanedioate + N-Acetyl-D-glucosamine(anhydrous)N-Acetylmuramic acid in the cytosol. N-Acetyl-D-glucosamine(anhydrous)N-Acetylmuramyl-tripeptide amidase, encoded by ampD [WP_049586083.1] or (amiABC [WP_049585701.1] and xlyAB [WP_049588105.1]). MetaNetX MNXR95543.
- H2O + 1,6-anhydrous-N-Acetylmuramyl-tripeptide <=> L-alanine-D-glutamate-meso-2,6-diaminoheptanedioate + 1,6-anhydrous-N-Acetylmuramate in the cytosol. anhydrous-N-Acetylmuramyl-tripeptide amidase, encoded by ampD [WP_049586083.1] or (amiABC [WP_049585701.1] and xlyAB [WP_049588105.1]). MetaNetX MNXR95792.
- H2O + ATP + 1,6-anhydrous-N-Acetylmuramate => ADP + MurNAc 6-phosphate in the cytosol. 1,6-anhydrous-N-Acetylmuramate kinase, encoded by G_WP_049588115.1 [WP_049588115.1] or G_WP_049588115.1 [WP_049588115.1]. MetaNetX MNXR95840.
- H2O + three disacharide linked murein units (tetrapeptide crosslinked tetrapeptide (A2pm->D-ala) & tetrapeptide corsslinked tetrapeptide (A2pm->D-ala)) (middle of chain) <=> three disacharide linked murein units (tetrapeptide crosslinked tetrapeptide (A2pm->D-ala), one uncrosslinked tetrapaptide) (middle of chain) in the cytosol. murein D,D-endopeptidase (murein4px4px4p) (periplasm), encoded by G_WP_049587825.1 [WP_049587825.1] and sp11 [WP_014949348.1]. MetaNetX MNXR101437.